One subsystem of Path2Models BMID000000140400, a genome-scale metabolic model of Eubacterium limosum (strain KIST612): 20 reactions and 40 genes.
The model assigns no subsystems; reactions are grouped by the KEGG pathway of their KEGG reaction, so a group may be only a fragment of its pathway. Arrows are two-way because the pipeline did not curate directions.

1. (S)-malate hydro-lyase (fumarate-forming), EC 4.2.1.2
   H2O + fumarate(2-) <=> (S)-malate  (intracellular)
   Genes: ELI_1697 or ELI_1698 or MetaCyc_GH0C_1696_MONOMER
   KEGG R01082

2. (S)-malate:NAD+ oxidoreductase, EC 1.1.1.299, 1.1.1.37, 1.1.1.38
   H(+) + NADH(2-) + oxaloacetate <=> NAD(+) + (S)-malate  (intracellular)
   Genes: MetaCyc_GH0C_2937_MONOMER
   KEGG R00342

3. enzyme N6-(dihydrolipoyl)lysine:NAD+ oxidoreductase, EC 1.8.1.4
   H(+) + NADH(2-) + Enzyme N6-(lipoyl)lysine <=> dihydrolipoylprotein + NAD(+)  (intracellular)
   Genes: ELI_0377 or ELI_1125 or ELI_0790 or ELI_0791 or ELI_3453 or ELI_3454 or ELI_3455 or ELI_3456 or ELI_1122 or ELI_1123 or ELI_1124 or ELI_0277 or ELI_0278 or ELI_0279 or ELI_0280 or ELI_2787 or ELI_2788 or ELI_2789 or ELI_2790
   KEGG R07618

4. acetyl-CoA:enzyme N6-(dihydrolipoyl)lysine S-acetyltransferase, EC 2.3.1.12
   dihydrolipoylprotein + acetyl-CoA(4-) <=> CoA + [Dihydrolipoyllysine-residue acetyltransferase] S-acetyldihydrolipoyllysine  (intracellular)
   Genes: ELI_1124 or ELI_0377 or ELI_1122 or ELI_1123 or ELI_1125 or ELI_0277 or ELI_0278 or ELI_0279 or ELI_0280 or ELI_2787 or ELI_2788 or ELI_2789 or ELI_2790
   KEGG R02569

5. R03270, EC 1.2.4.1
   H(+) + [Dihydrolipoyllysine-residue acetyltransferase] S-acetyldihydrolipoyllysine + Thiamine diphosphate <=> 2-Hydroxyethyl-ThPP + Enzyme N6-(lipoyl)lysine  (intracellular)
   Genes: ELI_1122 or ELI_1123 or ELI_0377 or ELI_1124 or ELI_1125 or ELI_0277 or ELI_0278 or ELI_0279 or ELI_0280 or ELI_2787 or ELI_2788 or ELI_2789 or ELI_2790
   KEGG R03270

6. pyruvate:thiamin diphosphate acetaldehydetransferase (decarboxylating), EC 1.2.4.1, 2.2.1.6, 4.1.1.1
   H(+) + H(+) + pyruvate + Thiamine diphosphate <=> CO(2) + 2-Hydroxyethyl-ThPP  (intracellular)
   Genes: ELI_1122 or ELI_1123 or ELI_2733 or ELI_2786 or ELI_3310 or ELI_3311 or ELI_0377 or ELI_1124 or ELI_1125 or ELI_0277 or ELI_0278 or ELI_0279 or ELI_0280 or ELI_2787 or ELI_2788 or ELI_2789 or ELI_2790
   KEGG R00014

7. pyruvate:ferredoxin 2-oxidoreductase (CoA-acetylating), EC 1.2.7.-, 1.2.7.1
   H(+) + CO(2) + reduced ferredoxin + acetyl-CoA(4-) <=> CoA + oxidized ferredoxin + pyruvate  (intracellular)
   Genes: ELI_0277 or ELI_0278 or ELI_0279 or ELI_0280 or ELI_2787 or ELI_2788 or ELI_2789 or ELI_2790 or ELI_0377 or ELI_1122 or ELI_1123 or ELI_1124 or ELI_1125 or ELI_2493 or ELI_1527 or MetaCyc_GH0C_277_MONOMER or MetaCyc_GH0C_278_MONOMER or MetaCyc_GH0C_789_MONOMER or MetaCyc_GH0C_2049_MONOMER
   KEGG R01196

8. 2-oxoglutarate:ferredoxin oxidoreductase (decarboxylating), EC 1.2.7.3
   2 H(+) + CO(2) + 2 reduced ferredoxin + succinyl-CoA(5-) <=> CoA + 2 oxidized ferredoxin + 2-oxoglutarate  (intracellular)
   Genes: ELI_0790 or ELI_0791 or ELI_3453 or ELI_3454 or ELI_3455 or ELI_3456 or ELI_0377 or ELI_1125
   KEGG R01197

9. Isocitrate:NAD+ oxidoreductase (decarboxylating), EC 1.1.1.286, 1.1.1.41
   NAD(+) + isocitrate(3-) <=> NADH(2-) + CO(2) + 2-oxoglutarate  (intracellular)
   Genes: ELI_1525
   KEGG R00709

10. R00621, EC 1.2.4.2
   2 H(+) + 2-oxoglutarate + Thiamine diphosphate <=> CO(2) + 3-Carboxy-1-hydroxypropyl-ThPP  (intracellular)
   Genes: ELI_0377 or ELI_0790 or ELI_0791 or ELI_1125 or ELI_3453 or ELI_3454 or ELI_3455 or ELI_3456
   KEGG R00621

11. R03316, EC 1.2.4.2
   [Dihydrolipoyllysine-residue succinyltransferase] S-succinyldihydrolipoyllysine + Thiamine diphosphate <=> 3-Carboxy-1-hydroxypropyl-ThPP + Enzyme N6-(lipoyl)lysine  (intracellular)
   Genes: ELI_0377 or ELI_0790 or ELI_0791 or ELI_1125 or ELI_3453 or ELI_3454 or ELI_3455 or ELI_3456
   KEGG R03316

12. oxalosuccinate carboxy-lyase (2-oxoglutarate-forming), EC 1.1.1.41, 1.1.1.42, 4.1.1.-
   H(+) + oxalatosuccinate(3-) <=> CO(2) + 2-oxoglutarate  (intracellular)
   Genes: ELI_1525
   KEGG R00268

13. ATP:oxaloacetate carboxy-lyase (transphosphorylating;phosphoenolpyruvate-forming), EC 4.1.1.49
   CO(2) + ADP + phosphoenolpyruvate <=> ATP + oxaloacetate  (intracellular)
   KEGG R00341

14. acetyl-CoA:oxaloacetate C-acetyltransferase (thioester-hydrolysing), EC 2.3.3.1, 2.3.3.3, 4.1.3.7
   H2O + acetyl-CoA(4-) + oxaloacetate <=> H(+) + CoA + citrate  (intracellular)
   Genes: ELI_2243 or MetaCyc_GH0C_2239_MONOMER
   KEGG R00351

15. citrate hydro-lyase (cis-aconitate-forming), EC 4.2.1.3, 4.2.1.4
   H2O + cis-aconitate(3-) <=> citrate  (intracellular)
   Genes: ELI_3864 or MetaCyc_GH0C_3925_MONOMER
   KEGG R01325

16. acetyl-CoA:oxaloacetate C-acetyltransferase [(pro-S)-carboxymethyl-forming, ADP-phosphorylating], EC 2.3.3.8, 4.1.3.6
   CoA + citrate + ATP <=> acetyl-CoA(4-) + oxaloacetate + ADP + phosphate  (intracellular)
   Genes: ELI_2243
   KEGG R00352

17. Pyruvate:carbon-dioxide ligase (ADP-forming), EC 6.4.1.1
   pyruvate + ATP + bicarbonate <=> H(+) + oxaloacetate + ADP + phosphate  (intracellular)
   Genes: ELI_0723 or MetaCyc_GH0C_722_MONOMER
   KEGG R00344

18. succinyl-CoA:enzyme N6-(dihydrolipoyl)lysine S-succinyltransferase, EC 2.3.1.61
   dihydrolipoylprotein + succinyl-CoA(5-) <=> CoA + [Dihydrolipoyllysine-residue succinyltransferase] S-succinyldihydrolipoyllysine  (intracellular)
   Genes: ELI_0377 or ELI_0790 or ELI_0791 or ELI_1125 or ELI_3453 or ELI_3454 or ELI_3455 or ELI_3456
   KEGG R02570

19. isocitrate hydro-lyase (cis-aconitate-forming), EC 4.2.1.3
   H2O + cis-aconitate(3-) <=> isocitrate(3-)  (intracellular)
   Genes: ELI_3864
   KEGG R01900

20. Isocitrate:NADP+ oxidoreductase, EC 1.1.1.42
   H(+) + oxalatosuccinate(3-) + NADPH <=> NADP(+) + isocitrate(3-)  (intracellular)
   Genes: ELI_1525
   KEGG R01899

Subsystem: Citrate cycle (TCA cycle)